# Nicotinate and nicotinamide metabolism - Bacillus velezensis CAU B946
KEGG pathway baq00760
Organism: Bacillus velezensis CAU B946 (Prokaryotes > Bacteria > Bacilli > Bacillus)
Derived from the reference map by orthology, which does not show that the pathway is active here.
Class: Metabolism > Metabolism of cofactors and vitamins

NAD biosynthesis, aspartate => quinolinate => NAD (module M00115, complete in this genome):
(1) L-Aspartate => Iminoaspartate. L-Aspartate + Oxygen <=> Iminoaspartate + Hydrogen peroxide (R00481, EC 1.4.3.16). Catalysed by L-aspartate oxidase: nadB (BACAU_2508).
(2) Iminoaspartate => Quinolinate. Quinolinate + 2 H2O + Orthophosphate <=> Iminoaspartate + Glycerone phosphate (R04292, EC 2.5.1.72). Catalysed by quinolinate synthase: nadA (BACAU_2506).
(3) Quinolinate => Nicotinate D-ribonucleotide. Nicotinate D-ribonucleotide + Diphosphate + CO2 <=> Quinolinate + 5-Phospho-alpha-D-ribose 1-diphosphate (R03348, EC 2.4.2.19). Catalysed by nicotinate-nucleotide pyrophosphorylase (carboxylating): nadC (BACAU_2507).
(4) Nicotinate D-ribonucleotide <=> Deamino-NAD+. ATP + Nicotinate D-ribonucleotide <=> Diphosphate + Deamino-NAD+ (R03005, EC 2.7.7.18). Catalysed by nicotinate-nucleotide adenylyltransferase: nadD (BACAU_2407).
(5) Deamino-NAD+ => NAD+. ATP + Deamino-NAD+ + Ammonia <=> AMP + Diphosphate + NAD+ (R00189, EC 6.3.1.5). Catalysed by NAD+ synthase: nadE (BACAU_0279).

Further reactions:
* Succinate semialdehyde => Succinate. Succinate semialdehyde + NAD+ + H2O <=> Succinate + NADH + H+ (R00713, EC 1.2.1.16). Catalysed by succinate-semialdehyde dehydrogenase / glutarate-semialdehyde dehydrogenase: gabD (BACAU_0352).
* Succinate semialdehyde => Succinate. Succinate semialdehyde + NADP+ + H2O <=> Succinate + NADPH + H+ (R00714, EC 1.2.1.16, 1.2.1.79). Catalysed by succinate-semialdehyde dehydrogenase / glutarate-semialdehyde dehydrogenase: gabD.
* Nicotinate D-ribonucleotide <=> Nicotinate. Nicotinate D-ribonucleotide + Diphosphate + ADP + Orthophosphate <=> Nicotinate + 5-Phospho-alpha-D-ribose 1-diphosphate + ATP + H2O + H+ (R01724, EC 6.3.4.21). Catalysed by nicotinate phosphoribosyltransferase: pncB (BACAU_2910).
* Nicotinate D-ribonucleotide => Nicotinate D-ribonucleoside. Nicotinate D-ribonucleotide + H2O <=> Nicotinate D-ribonucleoside + Orthophosphate (R03346, EC 3.1.3.5). Catalysed by 5'-nucleotidase: yhcR (BACAU_0905); 2',3'-cyclic-nucleotide 2'-phosphodiesterase / 3'-nucleotidase / 5'-nucleotidase: yfkN (BACAU_0775).
* Nicotinate D-ribonucleoside <=> Nicotinate. Nicotinate D-ribonucleoside + Orthophosphate <=> Nicotinate + alpha-D-Ribose 1-phosphate + H+ (R02295, EC 2.4.2.1). Catalysed by purine-nucleoside phosphorylase: punA (BACAU_2170); purine-nucleoside phosphorylase: deoD (BACAU_1943).
* Nicotinamide D-ribonucleotide <=> NAD+. ATP + Nicotinamide D-ribonucleotide <=> Diphosphate + NAD+ (R00137, EC 2.7.7.18). Catalysed by nicotinate-nucleotide adenylyltransferase: nadD.
* NAD+ => NADP+. ATP + NAD+ <=> ADP + NADP+ (R00104, EC 2.7.1.23). Catalysed by NAD+ kinase: ppnK1 (BACAU_1123), ppnK3 (BACAU_2665).
* NAD+ => Nicotinamide. NAD+ + Histone N6-acetyl-L-lysine + H2O <=> Nicotinamide + Histone-L-lysine + O-Acetyl-ADP-ribose + H+ (R10633, EC 2.3.1.286). Catalysed by NAD-dependent protein deacetylase/lipoamidase: yhdZ (BACAU_0947).
* NAD+ => Nicotinamide. NAD+ + Protein N6-acetyl-L-lysine + H2O <=> Nicotinamide + Protein lysine + O-Acetyl-ADP-ribose + H+ (R10634, EC 2.3.1.286). Catalysed by NAD-dependent protein deacetylase/lipoamidase: yhdZ.
* Nicotinamide D-ribonucleotide => Nicotinamide-beta-riboside. Nicotinamide D-ribonucleotide + H2O <=> Nicotinamide-beta-riboside + Orthophosphate (R02323, EC 3.1.3.5). Catalysed by 5'-nucleotidase: yhcR; 2',3'-cyclic-nucleotide 2'-phosphodiesterase / 3'-nucleotidase / 5'-nucleotidase: yfkN.
* Nicotinamide-beta-riboside <=> Nicotinamide. Nicotinamide-beta-riboside + Orthophosphate <=> Nicotinamide + alpha-D-Ribose 1-phosphate (R02294, EC 2.4.2.1). Catalysed by purine-nucleoside phosphorylase: punA; purine-nucleoside phosphorylase: deoD.

Compounds on the reference map, across all species:
NAD+; NADP+; Pyruvate; Succinate; L-Aspartate; Glycerone phosphate; Fumarate; Nicotinamide; Propanoate; Succinate semialdehyde; Nicotinate; 4-Aminobutanoate; Nicotinamide D-ribonucleotide; Nicotine; Deamino-NAD+; 2,3-Dimethylmaleate; 6-Hydroxynicotinate; (S)-6-Hydroxynicotine; 2,5-Dihydroxypyridine; Nicotinate D-ribonucleotide; 6-Hydroxypseudooxynicotine; Maleic acid; Maleamate; Methylitaconate; 1-Methylnicotinamide; 2-Methyleneglutarate; (R)-6-Hydroxynicotine; 2,6-Dihydroxypyridine; Nicotinamide-beta-riboside; 2,3,6-Trihydroxypyridine; (2R,3S)-2,3-Dimethylmalate; Quinolinate; 6-Oxo-1,4,5,6-tetrahydronicotinate; Nicotinurate; Iminoaspartate; Nicotinate D-ribonucleoside; N1-Methyl-2-pyridone-5-carboxamide; N1-Methyl-4-pyridone-5-carboxamide; 1-Methylpyrrolinium; 2,6-Dihydroxynicotinate; 2,6-Dihydroxypseudooxynicotine; 4-Methylaminobutyrate; 2,6-Dihydroxy-N-methylmyosmine; Blue pigment; 2-Formylglutarate; (R)-Nicotine; (S)-2-(Hydroxymethyl)glutarate; N-Formylmaleamic acid; 4-Oxo-1-(3-pyridyl)-1-butanone; 3-Succinoylpyridine; 6-Hydroxy-3-succinoylpyridine; Pseudooxynicotine; 3,3'-Bipyridine-2,2',5,5',6,6'-hexol; 5-(N-Methyl-4,5-dihydro-1H-pyrrol-2-yl)pyridin-2-ol; N-Methylmyosmine

Modules complete in this genome:
* NAD biosynthesis, aspartate => quinolinate => NAD (M00115)

Related pathways:
* Citrate cycle (TCA cycle); Alanine, aspartate and glutamate metabolism; Tryptophan metabolism; Pyruvate metabolism; C5-Branched dibasic acid metabolism
